Cardiolipin Biosynthesis CL(15:0/16:0/16:1(9Z)/20:0) (SMP0097788, PW098811)

Organism: Drosophila melanogaster
Category: Metabolite Pathway / Metabolic

Steps:
1. NADH + Dihydroxyacetone phosphate + Hydrogen Ion => NAD + Glycerol 3-phosphate; catalyst: Glycerol-3-phosphate dehydrogenase [NAD(+)], cytoplasmic (Gpdh)
2. Pentadecanoyl-CoA + Glycerol 3-phosphate => Coenzyme A + LPA(15:0/0:0); catalyst: BcDNA.GH07066 (mino)
3. Palmityl-CoA + LPA(15:0/0:0) => Coenzyme A + PA(15:0/16:0); catalyst: 1-acyl-sn-glycerol-3-phosphate acyltransferase (Agpat1)
4. Transport: PA(15:0/16:0) [Mitochondrial Outer Membrane] => PA(15:0/16:0) [Mitochondrial Inner Membrane]
5. Cytidine triphosphate + PA(15:0/16:0) => CDP-DG(15:0/16:0) + Pyrophosphate; catalyst: Phosphatidate cytidylyltransferase (CdsA-RA); EC 2.7.7.41
6. CDP-DG(15:0/16:0) + Glycerol 3-phosphate => Cytidine monophosphate + PGP(15:0/16:0); catalyst: CDP-diacylglycerol--glycerol-3-phosphate 3-phosphatidyltransferase (PL D); EC 2.7.8.5
7. PGP(15:0/16:0) + Water => PG(15:0/16:0) + Phosphate; catalyst: Phosphatidylglycerophosphatase and protein-tyrosine phosphatase 1 (PTPMT1)
8. PG(15:0/16:0) + CDP-DG(16:1(9Z)/20:0) => Cytidine monophosphate + CL(15:0/16:0/16:1(9Z)/20:0); catalyst: Probable cardiolipin synthase (CMP-forming) (CLS)

Linked pathways:
Glycolysis via Dihydroxyacetone phosphate

Proteins:
Phosphatidate cytidylyltransferase (CdsA-RA, B6IDT4); BcDNA.GH07066 (mino, Q9Y137); 1-acyl-sn-glycerol-3-phosphate acyltransferase (Agpat1, Q9VYJ4); Glycerol-3-phosphate dehydrogenase [NAD(+)], cytoplasmic (Gpdh, Q9VML0); CDP-diacylglycerol--glycerol-3-phosphate 3-phosphatidyltransferase (PL D, Q9VE36); Phosphatidylglycerophosphatase and protein-tyrosine phosphatase 1 (PTPMT1, Q9VCI6); Probable cardiolipin synthase (CMP-forming) (CLS, Q9VBN4)

Metabolites:
CDP-DG(15:0/16:0); CDP-DG(16:1(9Z)/20:0); CL(15:0/16:0/16:1(9Z)/20:0); Coenzyme A; Cytidine monophosphate; Cytidine triphosphate; Dihydroxyacetone phosphate; Glycerol 3-phosphate; Hydrogen Ion; LPA(15:0/0:0); NAD; NADH; PA(15:0/16:0); PG(15:0/16:0); PGP(15:0/16:0); Palmityl-CoA; Pentadecanoyl-CoA; Phosphate; Pyrophosphate; Water

Description:
Cardiolipin (CL) is an important component of the inner mitochondrial membrane where it constitutes about 20% of the total lipid composition. It is essential for the optimal function of numerous enzymes that are involved in mitochondrial energy metabolism (Wikipedia). Cardiolipin biosynthesis occurs mainly in the mitochondria, but there also exists an alternative synthesis route for CDP-diacylglycerol that takes place in the endoplasmic reticulum. This second route may supplement this pathway. All membrane-localized enzymes are coloured dark green in the image. First, dihydroxyacetone phosphate (or glycerone phosphate) from glycolysis is used by the cytosolic enzyme glycerol-3-phosphate dehydrogenase [NAD(+)] to synthesize sn-glycerol 3-phosphate. Second, the mitochondrial outer membrane enzyme glycerol-3-phosphate acyltransferase esterifies an acyl-group to the sn-1 position of sn-glycerol 3-phosphate to form 1-acyl-sn-glycerol 3-phosphate (lysophosphatidic acid or LPA). Third, the enzyme 1-acyl-sn-glycerol-3-phosphate acyltransferase converts LPA into phosphatidic acid (PA or 1,2-diacyl-sn-glycerol 3-phosphate) by esterifying an acyl-group to the sn-2 position of the glycerol backbone. PA is then transferred to the inner mitochondrial membrane to continue cardiolipin synthesis. Fourth, magnesium-dependent phosphatidate cytidylyltransferase catalyzes the conversion of PA into CDP-diacylglycerol. Fifth, CDP-diacylglycerol--glycerol-3-phosphate 3-phosphatidyltransferase synthesizes phosphatidylglycerophosphate (PGP). Sixth, phosphatidylglycerophosphatase and protein-tyrosine phosphatase dephosphorylates PGP to form phosphatidylglycerol (PG). Last, cardiolipin synthase catalyzes the synthesis of cardiolipin by transferring a phosphatidyl group from a second CDP-diacylglycerol to PG. It requires a divalent metal cation cofactor.

References:
PMID 21676256, PMID 22409430, PMID 21985965, PMID 10731132, PMID 12537568, PMID 12537572